pyrimidine deoxyribonucleosides degradation in an organism or community that the file does not name
Subsystem of Pelethosoma_merdigallinarum_corn_gapFilled_adapted (ParkinsonLab/Chicken_microbiome), a genome-scale metabolic model of an organism or community that the file does not name. It holds 9 reactions and 2 genes.
The model file names no subsystems; reactions are grouped by the subsystem or pathway that their identifiers have in BiGG, VMH, KEGG or MetaCyc, so a group may be only a fragment of its pathway.

reaction | equation | compartment | EC | gene rule | PMID
thymidine:phosphate deoxy-alpha-D-ribosyltransferase | Phosphate + Thymidine ⇌ Thymine + deoxyribose-1-phosphate | cytosol | 2.4.2.2, 2.4.2.4 | k141_383_5959_4775 | -
Deoxyguanosine:orthophosphate ribosyltransferase | Phosphate + Deoxyguanosine ⇌ deoxyribose-1-phosphate + Guanine | cytosol | 2.4.2.2, 2.4.2.4 | k141_257_9770_9075 or k141_383_5959_4775 | -
deoxyuridine:orthophosphate 2-deoxy-D-ribosyltransferase | Phosphate + Deoxyuridine ⇌ Uracil + deoxyribose-1-phosphate | cytosol | 2.4.2.2, 2.4.2.4 | k141_257_9770_9075 or k141_383_5959_4775 | -
Uridine:phosphate alpha-D-ribosyltransferase | Phosphate + Uridine ⇌ Ribose 1-phosphate + Uracil | cytosol | 2.4.2.2, 2.4.2.3 | k141_383_5959_4775 | -
Cytidine:orthophosphate alpha-D-ribosyltransferase | Phosphate + Cytidine ⇌ Ribose 1-phosphate + Cytosine | cytosol | 2.4.2.3, 2.4.2.2 | k141_383_5959_4775 | -
Deoxyinosine:orthophosphate ribosyltransferase | Phosphate + Deoxyinosine ⇌ deoxyribose-1-phosphate + HYXN | cytosol | 2.4.2.2, 2.4.2.4 | k141_257_9770_9075 or k141_383_5959_4775 | -
5-fluorodeoxyuridine:phosphate deoxy-alpha-D-ribosyltransferase | deoxyribose-1-phosphate + 5-FU ⇌ Phosphate + Floxuridine | cytosol | 2.4.2.2, 2.4.2.4 | k141_383_5959_4775 | -
Pyrimidine-nucleoside:orthophosphate alpha-D-ribosyltransferase | Phosphate + N-D-Ribosylpyrimidine → H+ + Ribose 1-phosphate + Pyrimidine | cytosol | 2.4.2.3, 2.4.2.2 | k141_383_5959_4775 | -
5'-deoxy-5-fluorouridine:phosphate deoxy-alpha-D-ribosyltransferase | Phosphate + Doxifluridine ⇌ 5-FU + 5-Deoxyribose-1-phosphate | cytosol | 2.4.2.2, 2.4.2.4 | k141_383_5959_4775 | -

Genes: k141_383_5959_4775, k141_257_9770_9075